Path2Models BMID000000142162: Benzoate degradation
Organism: Natronomonas moolapensis (strain DSM 18674 / JCM 14361 / 8.8.11)
2 reactions and 4 genes.
The model assigns no subsystems; reactions are grouped by the KEGG pathway of their KEGG reaction, so a group may be only a fragment of its pathway. Arrows are two-way because the pipeline did not curate directions.

- CoA + acetoacetyl-CoA(4-) ⇌ 2 acetyl-CoA(4-) in the intracellular. Acetyl-CoA:acetyl-CoA C-acetyltransferase (EC 2.3.1.16, 2.3.1.9), encoded by NMLP_RS08135 [Nmlp_2716] or NMLP_RS10090 [Nmlp_3125] or NMLP_RS10980 [Nmlp_3314].
- H(+) + acetoacetyl-CoA(4-) + NADPH ⇌ (S)-3-hydroxybutanoyl-CoA(4-) + NADP(+) in the intracellular. (S)-3-Hydroxybutanoyl-CoA:NADP+ oxidoreductase (EC 1.1.1.157, 1.1.1.35), encoded by NMLP_RS10130 [Nmlp_3132].

Genes: NMLP_RS08135, NMLP_RS10090, NMLP_RS10980, NMLP_RS10130